Alanine and aspartate metabolism in Lactobacillus casei 21 1
Subsystem of AGORA2 Lactobacillus casei 21 1, a genome-scale metabolic model of Lactobacillus casei 21 1, version 2.01. It holds 10 reactions and 14 genes.
Reactions are grouped by the subsystem they have in other AGORA2 strains.

- L-alanine + Water + Nicotinamide adenine dinucleotide → proton + Nicotinamide adenine dinucleotide - reduced + Ammonium + Pyruvate in the cytoplasm. L-alanine dehydrogenase (EC 1.4.1.1), encoded by 1051651.3.2248.peg or 1051651.3.2249.peg.
- L-alanine ⇌ D-alanine in the cytoplasm. Alanine Racemase (EC 5.1.1.1), encoded by 1051651.3.2622.peg. Rhea 20252; KEGG R00401; MetaNetX MNXR95693.
- 2 D-alanine + ATP → ADP + D-Alanyl-D-alanine + proton + hydrogenphosphate in the cytoplasm. D-alanine--D-alanine ligase (EC 6.3.2.4), no gene assigned. MetaNetX MNXR614.
- N-acetyl-L-aspartate(2-) + Water → Acetate + L-aspartate in the cytoplasm. N-Acetyl-L-Aspartate Amidohydrolase (EC 3.5.1.15), encoded by WP_003571817.1 or LCA211_RS01775. MetaNetX MNXR101806.
- L-aspartate + ATP + L-citrulline → AMP + N(omega)-(L-Arginino)succinate + proton + Diphosphate in the cytoplasm. Argininosuccinate Synthase (EC 6.3.4.5), encoded by 1051651.3.2996_23.peg. Rhea 10935; KEGG R01954; MetaNetX MNXR95949.
- N(omega)-(L-Arginino)succinate ⇌ L-arginine + Fumarate in the cytoplasm. Argininosuccinate Lyase (EC 4.3.2.1), encoded by 1051651.3.1151_25.peg or 1051651.3.2997_26.peg. Rhea 24023; KEGG R01086; MetaNetX MNXR95948.
- L-aspartate + ATP + L-glutamine + Water → AMP + L-asparagine + L-glutamate + proton + Diphosphate in the cytoplasm. Asparagine Synthase (Glutamine-Hydrolysing) (EC 6.3.5.4), encoded by 1051651.3.2237_12.peg. Rhea 12231; KEGG R00578; MetaNetX MNXR96059.
- L-asparagine + Water → L-aspartate + Ammonium in the cytoplasm. L-Asparagine Amidohydrolase / Cyanoamino Acid Metabolism / Nitrogen Metabolism Ec:3.5.1.1 Ec:3.5.1.38, encoded by 1051651.3.2332_15.peg. MetaNetX MNXR81754.
- L-aspartate → Fumarate + Ammonium in the cytoplasm. L-aspartase (EC 4.3.1.1), encoded by LCA211_RS01335 or WP_003568297.1. Rhea 16604; KEGG R00490; MetaNetX MNXR96099.
- 2-Oxoglutarate + L-aspartate ⇌ L-glutamate + Oxaloacetate in the cytoplasm. Aspartate Transaminase (EC 2.6.1.1), encoded by 1051651.3.1482.peg or 1051651.3.385.peg. Rhea 21827; KEGG R00355; MetaNetX MNXR96079.

Genes: 1051651.3.2248.peg, 1051651.3.2249.peg, 1051651.3.2622.peg, 1051651.3.1151_25.peg, 1051651.3.2997_26.peg, 1051651.3.2996_23.peg, 1051651.3.2237_12.peg, LCA211_RS01335, WP_003568297.1, 1051651.3.1482.peg, 1051651.3.385.peg, WP_003571817.1, LCA211_RS01775, 1051651.3.2332_15.peg